A KEGG organism pathway
Organism: Azospirillum argentinense (Prokaryotes > Bacteria > Alphaproteobacteria > Azospirillum) (part 7 of 9)
Projected from a reference pathway through KEGG orthologs, so not all of it need apply to this organism.

## Further reactions
L-erythro-4-Hydroxyglutamate <=> L-4-Hydroxyglutamate semialdehyde. L-erythro-4-Hydroxyglutamate + NADH + H+ <=> L-4-Hydroxyglutamate semialdehyde + NAD+ + H2O (R05051, EC 1.2.1.88). Catalysed by RHH-type transcriptional regulator, proline utilization regulon repressor / proline dehydrogenase / delta 1-pyrroline-5-carboxylate dehydrogenase: D3093_23545.
(4R)-4-Hydroxy-2-oxoglutarate <=> L-erythro-4-Hydroxyglutamate. D-Aspartate + (4R)-4-Hydroxy-2-oxoglutarate <=> Oxaloacetate + L-erythro-4-Hydroxyglutamate (R05053, EC 2.6.1.21). Catalysed by D-alanine transaminase: D3093_16405.
Glyoxylate <=> Glycolate. Glycolate + Acceptor <=> Glyoxylate + Reduced acceptor (R00476, EC 1.1.99.14). Catalysed by glycolate dehydrogenase FAD-linked subunit: D3093_13800; glycolate dehydrogenase FAD-binding subunit: D3093_13805; glycolate dehydrogenase iron-sulfur subunit: D3093_13810.
Pyridoxine <=> Pyridoxine phosphate. ATP + Pyridoxine <=> ADP + Pyridoxine phosphate (R01909, EC 2.7.1.35). Catalysed by pyridoxine kinase: pdxY (D3093_11440).
Hydroxypyruvate <=> 2-Hydroxy-3-oxopropanoate (R01394, EC 5.3.1.22). Catalysed by hydroxypyruvate isomerase: hyi (D3093_01910).
Glycine <=> L-Threonine. L-Threonine <=> Glycine + Acetaldehyde (R00751, EC 4.1.2.48). Catalysed by threonine aldolase: D3093_04775, D3093_32690.
alpha-Aminopropiononitrile <=> Alanine. alpha-Aminopropiononitrile + 2 H2O <=> Alanine + Ammonia (R03542, EC 3.5.5.1). Catalysed by nitrilase: D3093_30760.
gamma-Amino-gamma-cyanobutanoate <=> Glutamate. gamma-Amino-gamma-cyanobutanoate + 2 H2O <=> Glutamate + Ammonia (R01887, EC 3.5.5.1). Catalysed by nitrilase: D3093_30760.
L-Aspartate <=> D-Aspartate (R00491, EC 5.1.1.13). Catalysed by aspartate racemase: D3093_17890.
Acetate <=> Acetyl adenylate. ATP + Acetate <=> Diphosphate + Acetyl adenylate (R00316, EC 6.2.1.1). Catalysed by acetyl-CoA synthetase: acs, D3093_22175, D3093_25775.
Acetyl adenylate <=> Acetyl-CoA. Acetyl adenylate + CoA <=> AMP + Acetyl-CoA (R00236, EC 6.2.1.1). Catalysed by acetyl-CoA synthetase: acs, D3093_22175, D3093_25775.
Acetaldehyde <=> Acetate. Acetaldehyde + NAD+ + H2O <=> Acetate + NADH + H+ (R00710, EC 1.2.1.3). Catalysed by aldehyde dehydrogenase (NAD+): D3093_24255, D3093_24640, D3093_25815, D3093_27530.
Acetaldehyde <=> Acetate. Acetaldehyde + NADP+ + H2O <=> Acetate + NADPH + H+ (R00711, EC 1.2.1.-). Catalysed by aldehyde dehydrogenase: D3093_12360.
alpha-D-Ribose 1,2-cyclic phosphate 5-phosphate <=> D-Ribose 1,5-bisphosphate. alpha-D-Ribose 1,2-cyclic phosphate 5-phosphate + H2O <=> D-Ribose 1,5-bisphosphate (R10205, EC 3.1.4.55). Catalysed by phosphoribosyl 1,2-cyclic phosphate phosphodiesterase: D3093_02480.
Pyruvate <=> (R)-Lactate. (R)-Lactate + 2 Ferricytochrome c <=> Pyruvate + 2 Ferrocytochrome c + 2 H+ (R00197, EC 1.1.2.4). Catalysed by D-lactate dehydrogenase (cytochrome): D3093_06315.
Acetyl phosphate <=> Acetate. Acetyl phosphate + H2O <=> Acetate + Orthophosphate (R00317, EC 3.6.1.7). Catalysed by acylphosphatase: D3093_27270.
Pyruvate <=> Acetyl-CoA. Acetyl-CoA + Formate <=> CoA + Pyruvate (R00212, EC 2.3.1.54). Catalysed by formate C-acetyltransferase: pflB (D3093_17805), pflB (D3093_29955).
Pyruvate <=> (R)-Lactate. (R)-Lactate + Acceptor <=> Pyruvate + Reduced acceptor (R00297, EC 1.1.99.6). Catalysed by D-lactate dehydrogenase: D3093_25340.
Pyruvate <=> (S)-Lactate. (S)-Lactate + NAD+ <=> Pyruvate + NADH + H+ (R00703, EC 1.1.1.27). Catalysed by L-lactate dehydrogenase: D3093_09450.
Pyruvate <=> L-Cysteine. L-Cysteine + H2O <=> Hydrogen sulfide + Pyruvate + Ammonia (R00782, EC 4.4.1.13). Catalysed by cysteine-S-conjugate beta-lyase: metC.
L-Cystine <=> Thiocysteine. L-Cystine + H2O <=> Pyruvate + Ammonia + Thiocysteine (R02408, EC 4.4.1.13). Catalysed by cysteine-S-conjugate beta-lyase: metC.
L-Cysteate <=> 3-Sulfopyruvate. L-Cysteate + 2-Oxoglutarate <=> 3-Sulfopyruvate + L-Glutamate (R02433, EC 2.6.1.1). Catalysed by aspartate aminotransferase: D3093_12210.
Pyruvate <=> D-Alanine. D-Alanine + 2-Oxoglutarate <=> Pyruvate + D-Glutamate (R01148, EC 2.6.1.21). Catalysed by D-alanine transaminase: D3093_16405.
D-Alanine <=> D-Alanyl-D-alanine. ATP + 2 D-Alanine <=> ADP + Orthophosphate + D-Alanyl-D-alanine (R01150, EC 6.3.2.4). Catalysed by D-alanine-D-alanine ligase: D3093_06430.
Pyruvate <=> D-Alanine. D-Amino acid + Pyruvate <=> 2-Oxo acid + D-Alanine (R01344, EC 2.6.1.21). Catalysed by D-alanine transaminase: D3093_16405.
Pyruvate <=> Mercaptopyruvate. Mercaptopyruvate + Thioredoxin <=> Hydrogen sulfide + Pyruvate + Thioredoxin disulfide (R03105, EC 2.8.1.2). Catalysed by thiosulfate/3-mercaptopyruvate sulfurtransferase: D3093_00260, D3093_01550, D3093_02585.
Pyruvate <=> Acetate. Pyruvate + Ubiquinone + H2O <=> Acetate + Ubiquinol + CO2 (R03145, EC 1.2.5.1). Catalysed by pyruvate dehydrogenase (quinone): D3093_28950.
3-Sulfinylpyruvate <=> 3-Sulfino-L-alanine. 3-Sulfino-L-alanine + 2-Oxoglutarate <=> 3-Sulfinylpyruvate + L-Glutamate (R02619, EC 2.6.1.1). Catalysed by aspartate aminotransferase: D3093_12210.
3-Sulfino-L-alanine <=> Sulfur dioxide. 3-Sulfino-L-alanine <=> L-Alanine + Sulfur dioxide (R00863, EC 4.1.1.12). Catalysed by aspartate 4-decarboxylase: D3093_28895.
L-Cysteine + [Enzyme]-cysteine <=> [Enzyme]-S-sulfanylcysteine. [Enzyme]-cysteine + L-Cysteine <=> [Enzyme]-S-sulfanylcysteine + L-Alanine (R07460, EC 2.8.1.7). Catalysed by cysteine desulfurase: nifS (D3093_13580), D3093_13715, D3093_13905.
Sulfoacetaldehyde <=> Acetyl phosphate. Sulfoacetaldehyde + Orthophosphate <=> Acetyl phosphate + Sulfite (R05651, EC 2.3.3.15). Catalysed by sulfoacetaldehyde acetyltransferase: xsc (D3093_29120).
Mercaptopyruvate <=> L-Cysteine. L-Cysteine + 2-Oxoglutarate <=> Mercaptopyruvate + Glutamate (R00896, EC 2.6.1.1). Catalysed by aspartate aminotransferase: D3093_12210.
Phosphoenolpyruvate <=> Pyruvate. Nucleoside triphosphate + Pyruvate <=> NDP + Phosphoenolpyruvate (R02320, EC 2.7.1.40). Catalysed by pyruvate kinase: pyk.
Oxaloacetate <=> L-Aspartate. L-Aspartate + H2O + Oxygen <=> Oxaloacetate + Ammonia + Hydrogen peroxide (R00357, EC 1.4.3.16). Catalysed by L-aspartate oxidase: D3093_20660.
Glyoxylate <=> Glycolate. Glycolate + NAD+ <=> Glyoxylate + NADH + H+ (R00717, EC 1.1.1.26). Catalysed by glyoxylate reductase: D3093_09465.
2-Oxoglutarate <=> Succinyl-CoA. 2-Oxoglutarate + CoA + NAD+ <=> Succinyl-CoA + CO2 + NADH + H+ (R08549, EC 1.2.1.105). Catalysed by 2-oxoglutarate dehydrogenase E1 component: D3093_11475, D3093_29550; dihydrolipoyl dehydrogenase: D3093_07135, lpdA; 2-oxoglutarate dehydrogenase E2 component (dihydrolipoamide succinyltransferase): odhB.
D-Glutamate <=> D-Glutamine. D-Glutamine + H2O <=> D-Glutamate + Ammonia (R01579, EC 3.5.1.2). Catalysed by phosphoribosylformylglycinamidine synthase subunit PurQ / glutaminase: purQ.
(3S)-Citramalyl-CoA <=> Itaconyl-CoA. (3S)-Citramalyl-CoA <=> Itaconyl-CoA + H2O (R02491, EC 4.2.1.56). Catalysed by itaconyl-CoA hydratase: D3093_28145.
(3S)-Citramalyl-CoA <=> (S)-2-Methylmalate. Succinyl-CoA + (S)-2-Methylmalate <=> Succinate + (3S)-Citramalyl-CoA (R03154, EC 2.8.3.22). Catalysed by itaconate CoA-transferase: D3093_19940.
5'-Methylthioadenosine <=> 5'-S-Methyl-5'-thioinosine. 5'-Methylthioadenosine + H2O <=> 5'-S-Methyl-5'-thioinosine + Ammonia (R09660, EC 3.5.4.31). Catalysed by 5-methylthioadenosine/S-adenosylhomocysteine deaminase: D3093_26515.
4-Hydroxybutanoic acid <=> Succinate semialdehyde. 4-Hydroxybutanoic acid + NAD+ <=> Succinate semialdehyde + NADH + H+ (R01644, EC 1.1.1.61). Catalysed by 4-hydroxybutyrate dehydrogenase / sulfolactaldehyde 3-reductase: D3093_32875.
2-Methylpropanoyl-CoA <=> 2-Methylprop-2-enoyl-CoA. 2-Methylpropanoyl-CoA + Acceptor <=> 2-Methylprop-2-enoyl-CoA + Reduced acceptor (R02661, EC 1.3.8.1, 1.3.8.7). Catalysed by butyryl-CoA dehydrogenase: D3093_25830; acyl-CoA dehydrogenase: D3093_04085, D3093_21540, D3093_25215, D3093_31045, D3093_32865.
2-Methylprop-2-enoyl-CoA <=> (S)-3-Hydroxyisobutyryl-CoA. 2-Methylprop-2-enoyl-CoA + H2O <=> (S)-3-Hydroxyisobutyryl-CoA (R04224, EC 4.2.1.17). Catalysed by enoyl-CoA hydratase: D3093_09400.
(S)-3-Hydroxyisobutyrate <=> (S)-Methylmalonate semialdehyde. (S)-3-Hydroxyisobutyrate + NAD+ <=> (S)-Methylmalonate semialdehyde + NADH + H+ (R05066, EC 1.1.1.31). Catalysed by 3-hydroxyisobutyrate dehydrogenase: D3093_06310, mmsB (D3093_24630), mmsB (D3093_25770).
(S)-Methylmalonate semialdehyde <=> Propanoyl-CoA. (S)-Methylmalonate semialdehyde + CoA + NAD+ <=> Propanoyl-CoA + CO2 + NADH + H+ (R00935, EC 1.2.1.27). Catalysed by malonate-semialdehyde dehydrogenase (acetylating) / methylmalonate-semialdehyde dehydrogenase: D3093_25610.
(S)-Methylmalonate semialdehyde <=> Methylmalonate. (S)-Methylmalonate semialdehyde + NAD+ + H2O <=> Methylmalonate + NADH + H+ (R03869, EC 1.2.1.3). Catalysed by aldehyde dehydrogenase (NAD+): D3093_24255, D3093_24640, D3093_25815, D3093_27530.
(S)-Methylmalonate semialdehyde <=> L-3-Aminoisobutanoate. L-Alanine + (S)-Methylmalonate semialdehyde <=> Pyruvate + L-3-Aminoisobutanoate (R04187, EC 2.6.1.18). Catalysed by beta-alanine--pyruvate transaminase: D3093_25605.
(S)-Methylmalonate semialdehyde <=> L-3-Aminoisobutanoate. L-3-Aminoisobutanoate + 2-Oxoglutarate <=> (S)-Methylmalonate semialdehyde + L-Glutamate (R04188, EC 2.6.1.22). Catalysed by 4-aminobutyrate aminotransferase / (S)-3-amino-2-methylpropionate transaminase / 5-aminovalerate transaminase: gabT.
Phosphatidylcholine <=> Phosphatidate. Phosphatidylcholine + H2O <=> Phosphatidate + Choline (R01310, EC 3.1.4.4). Catalysed by phospholipase D1/2: D3093_10570.
D-Phenylalanine <=> Phenylpyruvate. D-Phenylalanine + H2O + Quinone <=> Phenylpyruvate + Ammonia + Hydroquinone (R01374, EC 1.4.5.1). Catalysed by D-amino-acid dehydrogenase: D3093_01970.
D-Phenylalanine <=> Phenylpyruvate. D-Phenylalanine + 2-Oxoglutarate <=> Phenylpyruvate + D-Glutamate (R01582, EC 2.6.1.21). Catalysed by D-alanine transaminase: D3093_16405.
2-Phenylacetamide <=> Phenylacetic acid. 2-Phenylacetamide + H2O <=> Phenylacetic acid + Ammonia (R02540, EC 3.5.1.4). Catalysed by amidase: D3093_12080, D3093_17525, D3093_24565, D3093_26530, D3093_29455.
2,5-Dihydroxybenzoate <=> Maleylpyruvate. 2,5-Dihydroxybenzoate + Oxygen <=> Maleylpyruvate (R02656, EC 1.13.11.4). Catalysed by gentisate 1,2-dioxygenase: gtdA (D3093_30855).
3-Fumarylpyruvate <=> Fumarate + Pyruvate. 3-Fumarylpyruvate + H2O <=> Fumarate + Pyruvate (R01085, EC 3.7.1.20). Catalysed by fumarylpyruvate hydrolase: D3093_10110, D3093_30845.
(S)-4-Hydroxymandelate <=> 4-Hydroxyphenylglyoxylate. (S)-4-Hydroxymandelate + Oxygen <=> 4-Hydroxyphenylglyoxylate + Hydrogen peroxide (R06633, EC 1.1.3.46). Catalysed by 4-hydroxymandelate oxidase: D3093_20250.
Mandelonitrile <=> Prunasin. Prunasin + H2O <=> Mandelonitrile + D-Glucose (R02558, EC 3.2.1.21). Catalysed by beta-glucosidase: D3093_22390, D3093_25910, D3093_25915, D3093_25955.
Prunasin <=> Amygdalin. Prunasin + D-Glucose <=> Amygdalin + H2O (R02985, EC 3.2.1.21). Catalysed by beta-glucosidase: D3093_22390, D3093_25910, D3093_25915, D3093_25955.
Quercetin <=> Isoquercitrin. Isoquercitrin + H2O <=> Quercetin + beta-D-Glucose (R13065, EC 3.2.1.21). Catalysed by beta-glucosidase: D3093_22390, D3093_25910, D3093_25915, D3093_25955.
Itaconate <=> Itaconyl-CoA. ATP + Itaconate + CoA <=> ADP + Orthophosphate + Itaconyl-CoA (R02404, EC 6.2.1.5). Catalysed by succinyl-CoA synthetase alpha subunit: sucD, D3093_29145; succinyl-CoA synthetase beta subunit: D3093_01870, D3093_11485, D3093_29150.
Itaconate <=> Itaconyl-CoA. Succinyl-CoA + Itaconate <=> Succinate + Itaconyl-CoA (R02407, EC 2.8.3.-). Catalysed by itaconate CoA-transferase: D3093_19940.
Glycerone phosphate <=> Methylglyoxal. Glycerone phosphate <=> Methylglyoxal + Orthophosphate (R01016, EC 4.2.3.3). Catalysed by methylglyoxal synthase: D3093_27985.
D-Fructose 6-phosphate <=> D-Fructose 1,6-bisphosphate. Diphosphate + D-Fructose 6-phosphate <=> Orthophosphate + D-Fructose 1,6-bisphosphate (R00764, EC 2.7.1.90). Catalysed by ATP-dependent phosphofructokinase / diphosphate-dependent phosphofructokinase: D3093_00075.
GTP <=> GMP. GTP + H2O <=> GMP + Diphosphate (R00426, EC 3.6.1.9). Catalysed by nucleoside triphosphate diphosphatase: D3093_16450.
GTP <=> Guanosine 3'-diphosphate 5'-triphosphate. ATP + GTP <=> AMP + Guanosine 3'-diphosphate 5'-triphosphate (R00429, EC 2.7.6.5). Catalysed by GTP diphosphokinase / guanosine-3',5'-bis(diphosphate) 3'-diphosphatase: D3093_05185, D3093_16135.
Guanosine 3'-diphosphate 5'-triphosphate <=> Guanosine 3',5'-bis(diphosphate). Guanosine 3'-diphosphate 5'-triphosphate + H2O <=> Guanosine 3',5'-bis(diphosphate) + Orthophosphate (R03409, EC 3.6.1.11, 3.6.1.40). Catalysed by exopolyphosphatase / guanosine-5'-triphosphate,3'-diphosphate pyrophosphatase: D3093_14340, D3093_17970.
Guanosine 3',5'-bis(diphosphate) <=> GDP. Guanosine 3',5'-bis(diphosphate) + H2O <=> GDP + Diphosphate (R00336, EC 3.1.7.2). Catalysed by GTP diphosphokinase / guanosine-3',5'-bis(diphosphate) 3'-diphosphatase: D3093_05185, D3093_16135.
GDP <=> GTP. GTP + Pyruvate <=> GDP + Phosphoenolpyruvate (R00430, EC 2.7.1.40). Catalysed by pyruvate kinase: pyk.
GTP <=> 3',5'-Cyclic GMP. GTP <=> 3',5'-Cyclic GMP + Diphosphate (R00434, EC 4.6.1.1). Catalysed by adenylate cyclase: D3093_04110, D3093_06725, D3093_09040, D3093_09650, D3093_13750, D3093_15515, D3093_23265, D3093_23840.
Guanine <=> GMP. GMP + Diphosphate <=> Guanine + 5-Phospho-alpha-D-ribose 1-diphosphate (R01229, EC 2.4.2.22). Catalysed by xanthine phosphoribosyltransferase: D3093_10455.
Xanthine <=> Xanthosine 5'-phosphate. Xanthosine 5'-phosphate + Diphosphate <=> Xanthine + 5-Phospho-alpha-D-ribose 1-diphosphate (R02142, EC 2.4.2.22). Catalysed by xanthine phosphoribosyltransferase: D3093_10455.
Xanthosine 5'-phosphate <=> Xanthosine. Xanthosine 5'-phosphate + H2O <=> Xanthosine + Orthophosphate (R02719, EC 3.1.3.5). Catalysed by 5'/3'-nucleotidase: surE; 5'-nucleotidase / UDP-sugar diphosphatase: D3093_02760.
Xanthosine <=> Xanthine. Xanthosine + Orthophosphate <=> Xanthine + alpha-D-Ribose 1-phosphate (R02297, EC 2.4.2.1). Catalysed by purine-nucleoside phosphorylase: D3093_00565.
dGTP <=> dGMP. dGTP + H2O <=> dGMP + Diphosphate (R01855, EC 3.6.1.-). Catalysed by XTP/dITP diphosphohydrolase: rdgB (D3093_10310).
dGTP <=> Deoxyguanosine. dGTP + H2O <=> Deoxyguanosine + Triphosphate (R01856, EC 3.1.5.1). Catalysed by dGTPase: D3093_17295.
Deoxyguanosine <=> dGMP. dGMP + H2O <=> Deoxyguanosine + Orthophosphate (R01968, EC 3.1.3.5, 3.1.3.89). Catalysed by 5'/3'-nucleotidase: surE; 5'-nucleotidase: D3093_22290; 5'-nucleotidase / UDP-sugar diphosphatase: D3093_02760.
Deoxyguanosine <=> Guanine. Deoxyguanosine + Orthophosphate <=> Guanine + 2-Deoxy-D-ribose 1-phosphate (R01969, EC 2.4.2.1). Catalysed by purine-nucleoside phosphorylase: D3093_00565.
Dihydrofolate <=> Folate. Dihydrofolate + NAD+ <=> Folate + NADH + H+ (R02235, EC 1.5.1.3). Catalysed by dihydrofolate reductase: D3093_10295.
Folate <=> Tetrahydrofolate. Tetrahydrofolate + 2 NAD+ <=> Folate + 2 NADH + 2 H+ (R00937, EC 1.5.1.3). Catalysed by dihydrofolate reductase: D3093_10295.
Tetrahydrofolate <=> 10-Formyltetrahydrofolate. 10-Formyltetrahydrofolate + H2O <=> Formate + Tetrahydrofolate (R00944, EC 3.5.1.10). Catalysed by formyltetrahydrofolate deformylase: purU (D3093_15750).
Folinic acid <=> 5,10-Methenyltetrahydrofolate. ATP + Folinic acid + H+ <=> ADP + Orthophosphate + 5,10-Methenyltetrahydrofolate (R02301, EC 6.3.3.2). Catalysed by 5-formyltetrahydrofolate cyclo-ligase: D3093_04485.
Tetrahydrofolate <=> 10-Formyltetrahydrofolate. L-Methionyl-tRNA + 10-Formyltetrahydrofolate <=> Tetrahydrofolate + N-Formylmethionyl-tRNA (R03940, EC 2.1.2.9). Catalysed by methionyl-tRNA formyltransferase: D3093_07525.
Tetrahydrofolate <=> 5,10-Methenyltetrahydrofolate. 5'-Phosphoribosylglycinamide + 5,10-Methenyltetrahydrofolate + H2O <=> 5'-Phosphoribosyl-N-formylglycinamide + Tetrahydrofolate (R04326, EC 2.1.2.2). Catalysed by phosphoribosylglycinamide formyltransferase 1: D3093_14275.
Folate <=> Tetrahydrofolate. Tetrahydrofolate + 2 NADP+ <=> Folate + 2 NADPH + 2 H+ (R00940, EC 1.5.1.3). Catalysed by dihydrofolate reductase: D3093_10295.
Dihydrofolate <=> Folate. Dihydrofolate + NADP+ <=> Folate + NADPH + H+ (R02236, EC 1.5.1.3). Catalysed by dihydrofolate reductase: D3093_10295.
L-Methionine <=> Methanethiol. O-Acetyl-L-homoserine + Methanethiol <=> L-Methionine + Acetate (R00651, EC 2.5.1.49). Catalysed by O-acetylhomoserine (thiol)-lyase: D3093_05460, D3093_30480.
Methanethiol <=> Hydrogen sulfide. Methanethiol + Oxygen + H2O <=> Hydrogen sulfide + Formaldehyde + Hydrogen peroxide (R01851, EC 1.8.3.4). Catalysed by methanethiol oxidase: D3093_33675.
Thiosulfate <=> Sulfite. Thiosulfate + Cyanide ion <=> Sulfite + Thiocyanate (R01931, EC 2.8.1.1). Catalysed by thiosulfate/3-mercaptopyruvate sulfurtransferase: D3093_00260, D3093_01550, D3093_02585.
AMP <=> Adenine. AMP + H2O <=> Adenine + D-Ribose 5-phosphate (R00182, EC 3.2.2.4). Catalysed by AMP nucleosidase: D3093_11375.
Adenosine <=> Adenine. Adenosine + Orthophosphate <=> Adenine + alpha-D-Ribose 1-phosphate (R01561, EC 2.4.2.1). Catalysed by purine-nucleoside phosphorylase: D3093_00565; purine-nucleoside/S-methyl-5'-thioadenosine phosphorylase / adenosine deaminase: pgeF.
AMP <=> Adenine. AMP + Diphosphate <=> Adenine + 5-Phospho-alpha-D-ribose 1-diphosphate (R00190, EC 2.4.2.7). Catalysed by adenine phosphoribosyltransferase: D3093_15545.
ATP <=> AMP. ATP + H2O <=> AMP + Diphosphate (R00087, EC 3.6.1.9). Catalysed by nucleoside triphosphate diphosphatase: D3093_16450.
ATP <=> 3',5'-Cyclic AMP. ATP <=> 3',5'-Cyclic AMP + Diphosphate (R00089, EC 4.6.1.1). Catalysed by adenylate cyclase: D3093_04110, D3093_06725, D3093_09040, D3093_09650, D3093_13750, D3093_15515, D3093_23265, D3093_23840.
3',5'-Cyclic AMP <=> AMP. 3',5'-Cyclic AMP + H2O <=> AMP (R00191, EC 3.1.4.53). Catalysed by 3',5'-cyclic-AMP phosphodiesterase: D3093_16205.
dATP <=> dADP. dATP + Pyruvate <=> dADP + Phosphoenolpyruvate (R01138, EC 2.7.1.40). Catalysed by pyruvate kinase: pyk.
dADP <=> dAMP. ATP + dAMP <=> ADP + dADP (R01547, EC 2.7.4.3). Catalysed by adenylate kinase: D3093_05485.
dAMP <=> Deoxyadenosine. dAMP + H2O <=> Deoxyadenosine + Orthophosphate (R02088, EC 3.1.3.5, 3.1.3.89). Catalysed by 5'/3'-nucleotidase: surE; 5'-nucleotidase: D3093_22290; 5'-nucleotidase / UDP-sugar diphosphatase: D3093_02760.
Deoxyadenosine <=> Adenine. Deoxyadenosine + Orthophosphate <=> Adenine + 2-Deoxy-D-ribose 1-phosphate (R02557, EC 2.4.2.1). Catalysed by purine-nucleoside phosphorylase: D3093_00565.
Sulfite <=> Sulfate. Sulfite + Quinone + H2O <=> Sulfate + Hydroquinone (R11487, EC 1.8.5.6). Catalysed by sulfite dehydrogenase (quinone) subunit SoeB: D3093_29135; sulfite dehydrogenase (quinone) subunit SoeC: D3093_29130.
Methanesulfonic acid <=> Sulfite. Methanesulfonic acid + Reduced FMN + Oxygen <=> FMN + Sulfite + H2O + Formaldehyde (R10206, EC 1.14.14.34, 1.14.14.5). Catalysed by alkanesulfonate monooxygenase: D3093_12155.
Cob(I)yrinate a,c diamide <=> Adenosyl cobyrinate a,c diamide. Cob(I)yrinate a,c diamide + ATP <=> Adenosyl cobyrinate a,c diamide + Triphosphate (R05220, EC 2.5.1.17). Catalysed by cob(I)alamin adenosyltransferase: D3093_22380; cob(I)alamin adenosyltransferase: cobO.
1-(5'-Phosphoribosyl)-5-amino-4-imidazolecarboxamide <=> 5-Amino-4-imidazolecarboxyamide. 1-(5'-Phosphoribosyl)-5-amino-4-imidazolecarboxamide + Diphosphate <=> 5-Amino-4-imidazolecarboxyamide + 5-Phospho-alpha-D-ribose 1-diphosphate (R04378, EC 2.4.2.7). Catalysed by adenine phosphoribosyltransferase: D3093_15545.
Hypoxanthine <=> Adenine. Adenine + H2O <=> Hypoxanthine + Ammonia (R01244, EC 3.5.4.2). Catalysed by adenine deaminase: ade (D3093_18015).
Hypoxanthine <=> Deoxyinosine. Deoxyinosine + Orthophosphate <=> Hypoxanthine + 2-Deoxy-D-ribose 1-phosphate (R02748, EC 2.4.2.1). Catalysed by purine-nucleoside phosphorylase: D3093_00565.
IMP <=> GMP. IMP + Ammonia + NADP+ <=> GMP + NADPH + H+ (R01134, EC 1.7.1.7). Catalysed by GMP reductase: D3093_20675.
Dimethylallyl diphosphate <=> tRNA containing 6-isopentenyladenosine. Dimethylallyl diphosphate + tRNA adenine <=> Diphosphate + tRNA containing 6-isopentenyladenosine (R01122, EC 2.5.1.75). Catalysed by tRNA dimethylallyltransferase: miaA (D3093_00470).
3-Methyl-2-oxobutanoic acid <=> L-Valine. L-Valine + H2O + NAD+ <=> 3-Methyl-2-oxobutanoic acid + Ammonia + NADH + H+ (R01434, EC 1.4.1.9). Catalysed by leucine dehydrogenase: D3093_28615.
2-Oxobutanoate <=> Propanoyl-CoA. 2-Oxobutanoate + CoA <=> Propanoyl-CoA + Formate (R06987, EC 2.3.1.54). Catalysed by formate C-acetyltransferase: pflB.
(S)-3-Methyl-2-oxopentanoic acid <=> L-Isoleucine. L-Isoleucine + NAD+ + H2O <=> (S)-3-Methyl-2-oxopentanoic acid + Ammonia + NADH + H+ (R02196, EC 1.4.1.9). Catalysed by leucine dehydrogenase: D3093_28615.
alpha-D-Glucose <=> D-Fructose (R00878, EC 5.3.1.5). Catalysed by xylose isomerase: xylA (D3093_30240).
D-Fructose <=> D-Fructose 6-phosphate. ATP + D-Fructose <=> ADP + D-Fructose 6-phosphate (R00760, EC 2.7.1.4). Catalysed by fructokinase: D3093_02180, D3093_05760.
D-Fructose 1-phosphate <=> Glycerone phosphate. D-Fructose 1-phosphate <=> Glycerone phosphate + D-Glyceraldehyde (R02568, EC 4.1.2.13). Catalysed by fructose-bisphosphate aldolase, class II: D3093_27380; fructose-bisphosphate aldolase, class I: D3093_04530.
D-Fructose 1-phosphate <=> D-Fructose 1,6-bisphosphate. ATP + D-Fructose 1-phosphate <=> ADP + D-Fructose 1,6-bisphosphate (R13203, EC 2.7.1.56). Catalysed by 1-phosphofructokinase: pfkB (D3093_27430), pfkB (D3093_29315).
D-Mannose <=> D-Mannose 6-phosphate. Protein N(pi)-phospho-L-histidine + D-Mannose <=> Protein histidine + D-Mannose 6-phosphate (R02630, EC 2.7.1.191). Catalysed by mannose PTS system EIIA component: D3093_20070.
D-Fructose <=> D-Fructose 1-phosphate. Protein N(pi)-phospho-L-histidine + D-Fructose <=> Protein histidine + D-Fructose 1-phosphate (R03232, EC 2.7.1.202). Catalysed by fructose PTS system EIIBC or EIIC component: D3093_27435, D3093_29310.
alpha-D-Glucose <=> beta-D-Glucose (R01602, EC 5.1.3.3). Catalysed by aldose 1-epimerase: D3093_16245, D3093_27810.
beta-D-Glucose <=> beta-D-Glucose 6-phosphate. ATP + beta-D-Glucose <=> ADP + beta-D-Glucose 6-phosphate (R01600, EC 2.7.1.2). Catalysed by glucokinase: glk.
CTP <=> CMP. CTP + H2O <=> CMP + Diphosphate (R00515, EC 3.6.1.9, 3.6.1.-). Catalysed by nucleoside triphosphate diphosphatase: D3093_16450; nucleoside triphosphate pyrophosphatase: D3093_09875, maf (D3093_21925).
CMP <=> Cytidine. CMP + H2O <=> Cytidine + Orthophosphate (R00511, EC 3.1.3.5). Catalysed by 5'/3'-nucleotidase: surE; 5'-nucleotidase / UDP-sugar diphosphatase: D3093_02760.
Cytidine <=> Uridine. Cytidine + H2O <=> Uridine + Ammonia (R01878, EC 3.5.4.5). Catalysed by cytidine deaminase: cdd (D3093_00560).
Uracil <=> Cytosine. Cytosine + H2O <=> Uracil + Ammonia (R00974, EC 3.5.4.1). Catalysed by cytosine/creatinine deaminase: D3093_03625, D3093_28530.
Uracil <=> Pseudouridine 5'-phosphate. Uracil + D-Ribose 5-phosphate <=> Pseudouridine 5'-phosphate + H2O (R01055, EC 4.2.1.70). Catalysed by pseudouridylate synthase: D3093_03340.
CDP <=> CMP. ATP + CMP <=> ADP + CDP (R00512, EC 2.7.4.25). Catalysed by CMP/dCMP kinase: D3093_08000.
dCTP <=> dUTP. dCTP + H2O <=> dUTP + Ammonia (R02325, EC 3.5.4.13). Catalysed by dCTP deaminase: D3093_14700.
dUDP <=> dUMP. ATP + dUMP <=> ADP + dUDP (R02098, EC 2.7.4.9). Catalysed by dTMP kinase: D3093_02500.
L-Lysine <=> (3S)-3,6-Diaminohexanoate (R00461, EC 5.4.3.2). Catalysed by lysine 2,3-aminomutase: D3093_09500, blsG (D3093_34140).
D-Lysine <=> 6-Amino-2-oxohexanoate. D-Lysine + 2-Oxo acid <=> 6-Amino-2-oxohexanoate + D-Amino acid (R02851, EC 2.6.1.21). Catalysed by D-alanine transaminase: D3093_16405.
D-Serine <=> Pyruvate. D-Serine <=> Pyruvate + Ammonia (R00221, EC 4.3.1.18). Catalysed by D-serine dehydratase: D3093_32425.
L-Serine <=> 5,10-Methylenetetrahydromethanopterin. L-Serine + 5,6,7,8-Tetrahydromethanopterin <=> 5,10-Methylenetetrahydromethanopterin + Glycine + H2O (R09099, EC 2.1.2.1). Catalysed by glycine hydroxymethyltransferase: D3093_03275.
D-Glycerate <=> 2-Hydroxy-3-oxopropanoate. D-Glycerate + NAD+ <=> 2-Hydroxy-3-oxopropanoate + NADH + H+ (R01745, EC 1.1.1.60). Catalysed by 2-hydroxy-3-oxopropionate reductase: D3093_01905.
D-Glycerate <=> 2-Hydroxy-3-oxopropanoate. D-Glycerate + NADP+ <=> 2-Hydroxy-3-oxopropanoate + NADPH + H+ (R01747, EC 1.1.1.60). Catalysed by 2-hydroxy-3-oxopropionate reductase: D3093_01905.
N-Acetyl-D-glucosamine <=> N-Acetyl-alpha-D-glucosamine 1-phosphate. N-Acetyl-D-glucosamine + ATP <=> N-Acetyl-alpha-D-glucosamine 1-phosphate + ADP (R08968, EC 2.7.1.162, 2.7.1.-). Catalysed by N-acetylmuramate 1-kinase: D3093_08510.
Chitobiose <=> N-Acetyl-D-glucosamine. Chitobiose + H2O <=> 2 N-Acetyl-D-glucosamine (R00022, EC 3.2.1.52). Catalysed by beta-N-acetylhexosaminidase: D3093_17280.
Uroporphyrinogen I <=> Coproporphyrinogen I. Uroporphyrinogen I <=> Coproporphyrinogen I + 4 CO2 (R04972, EC 4.1.1.37). Catalysed by uroporphyrinogen decarboxylase: D3093_09865.
Heme <=> Heme O. Heme + H2O + trans,trans-Farnesyl diphosphate <=> Heme O + Diphosphate (R07411, EC 2.5.1.141). Catalysed by heme o synthase: D3093_04710.
Heme O <=> Heme A. Heme O + H2O + 2 Acceptor <=> Heme A + 2 Reduced acceptor (R07412, EC 1.17.99.9). Catalysed by heme a synthase: D3093_10585.
Hydroxyproline <=> L-1-Pyrroline-3-hydroxy-5-carboxylate. Hydroxyproline + NAD+ <=> L-1-Pyrroline-3-hydroxy-5-carboxylate + NADH + H+ (R03291, EC 1.5.1.2). Catalysed by pyrroline-5-carboxylate reductase: D3093_00155, D3093_23540.
Hydroxyproline <=> L-1-Pyrroline-3-hydroxy-5-carboxylate. Hydroxyproline + NADP+ <=> L-1-Pyrroline-3-hydroxy-5-carboxylate + NADPH + H+ (R03293, EC 1.5.1.2). Catalysed by pyrroline-5-carboxylate reductase: D3093_00155, D3093_23540.
L-Proline <=> D-Proline (R01255, EC 5.1.1.4). Catalysed by proline racemase: D3093_31255.
alpha-D-Ribose 1-phosphate <=> D-Ribose 5-phosphate (R01057, EC 5.4.2.2). Catalysed by phosphoglucomutase: D3093_08365.
UMP <=> UTP. UTP + H2O <=> UMP + Diphosphate (R00662, EC 3.6.1.9, 3.6.1.-). Catalysed by nucleoside triphosphate diphosphatase: D3093_16450; nucleoside triphosphate pyrophosphatase: D3093_09875, maf.
UMP <=> Uridine. UMP + H2O <=> Uridine + Orthophosphate (R00963, EC 3.1.3.5). Catalysed by 5'/3'-nucleotidase: surE; 5'-nucleotidase / UDP-sugar diphosphatase: D3093_02760.
UMP <=> Uracil. UMP + Diphosphate <=> Uracil + 5-Phospho-alpha-D-ribose 1-diphosphate (R00966, EC 2.4.2.9). Catalysed by uracil phosphoribosyltransferase: D3093_07945, D3093_28500.
Thiamin diphosphate <=> Thiamin triphosphate. Thiamin diphosphate + ADP <=> Thiamin triphosphate + AMP (R11319, EC 2.7.4.3). Catalysed by adenylate kinase: D3093_05485.
Inositol 1-phosphate <=> myo-Inositol. Inositol 1-phosphate + H2O <=> myo-Inositol + Orthophosphate (R01185, EC 3.1.3.25). Catalysed by myo-inositol-1(or 4)-monophosphatase: D3093_04565.
Menaquinone <=> Menaquinol. Menaquinone + H+ + NADH <=> Menaquinol + NAD+ (R02964, EC 1.6.5.2). Catalysed by NAD(P)H dehydrogenase (quinone): D3093_18795; NAD(P)H dehydrogenase (quinone): D3093_16000; NAD(P)H dehydrogenase (quinone): D3093_27865.
3,4-Dihydroxybenzoate <=> 4-Carboxy-2-hydroxymuconate semialdehyde. 3,4-Dihydroxybenzoate + Oxygen <=> 4-Carboxy-2-hydroxymuconate semialdehyde (R01632, EC 1.13.11.8). Catalysed by protocatechuate 4,5-dioxygenase, alpha chain: D3093_31930; protocatechuate 4,5-dioxygenase, beta chain: D3093_31935.
2-Polyprenyl-6-methoxyphenol <=> 2-Polyprenyl-6-methoxy-1,4-benzoquinone. 2-Polyprenyl-6-methoxyphenol + Oxygen <=> 2-Polyprenyl-6-methoxy-1,4-benzoquinone + H2O (R08773, EC 1.14.13.-). Catalysed by 2-octaprenyl-6-methoxyphenol hydroxylase: D3093_10395.
2-Polyprenyl-6-methoxy-1,4-benzoquinone <=> 2-Polyprenyl-3-methyl-6-methoxy-1,4-benzoquinone. 2-Polyprenyl-6-methoxy-1,4-benzoquinone + S-Adenosyl-L-methionine <=> 2-Polyprenyl-3-methyl-6-methoxy-1,4-benzoquinone + S-Adenosyl-L-homocysteine (R08774). Catalysed by demethylmenaquinone methyltransferase / 2-methoxy-6-polyprenyl-1,4-benzoquinol methylase: D3093_09425.
2-Polyprenyl-3-methyl-6-methoxy-1,4-benzoquinone <=> 2-Polyprenyl-3-methyl-5-hydroxy-6-methoxy-1,4-benzoquinone. 2-Polyprenyl-3-methyl-6-methoxy-1,4-benzoquinone + Reduced acceptor + Oxygen <=> 2-Polyprenyl-3-methyl-5-hydroxy-6-methoxy-1,4-benzoquinone + Acceptor + H2O (R08775, EC 1.14.13.-). Catalysed by 3-demethoxyubiquinol 3-hydroxylase: D3093_06775, D3093_07745.
Links Ubiquinol and Ubiquinone. 2 Ubiquinol + Oxygen + 4 H+ <=> 2 Ubiquinone + 2 H2O + 4 H+ (R11325, EC 7.1.1.7). Catalysed by cytochrome bd ubiquinol oxidase subunit I: D3093_15580; cytochrome bd ubiquinol oxidase subunit II: cydB (D3093_15585).
Links Ubiquinol and Ubiquinone. 2 Ubiquinol + Oxygen + 8 H+ <=> 2 Ubiquinone + 2 H2O + 8 H+ (R11335, EC 7.1.1.3). Catalysed by cytochrome o ubiquinol oxidase subunit II: cyoA (D3093_23040); cytochrome o ubiquinol oxidase subunit I: cyoB (D3093_23035).
meso-2,6-Diaminoheptanedioate <=> UDP-N-acetylmuramoyl-L-alanyl-gamma-D-glutamyl-meso-2,6-diaminopimelate. ATP + UDP-N-acetylmuramoyl-L-alanyl-D-glutamate + meso-2,6-Diaminoheptanedioate <=> ADP + Orthophosphate + UDP-N-acetylmuramoyl-L-alanyl-gamma-D-glutamyl-meso-2,6-diaminopimelate (R02788, EC 6.3.2.13). Catalysed by UDP-N-acetylmuramoyl-L-alanyl-D-glutamate--2,6-diaminopimelate ligase: D3093_06385.
UDP-N-acetylmuramoyl-L-alanyl-gamma-D-glutamyl-meso-2,6-diaminopimelate <=> UDP-N-acetylmuramoyl-L-alanyl-D-glutamyl-6-carboxy-L-lysyl-D-alanyl-D-alanine. ATP + UDP-N-acetylmuramoyl-L-alanyl-gamma-D-glutamyl-meso-2,6-diaminopimelate + D-Alanyl-D-alanine <=> ADP + Orthophosphate + UDP-N-acetylmuramoyl-L-alanyl-D-glutamyl-6-carboxy-L-lysyl-D-alanyl-D-alanine (R04617, EC 6.3.2.10). Catalysed by UDP-N-acetylmuramoyl-tripeptide--D-alanyl-D-alanine ligase: D3093_06390.

This pathway is Metabolic pathways - Azospirillum argentinense.
KEGG pathway aare01100
